SRR9274667.asm1 (Gibbons-Lab/2021_microbiome_course_data), a genome-scale metabolic model of an organism or community that the file does not name: subsystems with one or two reactions
The model file names no subsystems; reactions are grouped by the subsystem or pathway that their identifiers have in BiGG, VMH, KEGG or MetaCyc, so a group may be only a fragment of its pathway.

1 2 Propanediol Catabolism
- (R)-Propane-1,2-diol => H2O + Propanal in the cytosol. R Propane 1 2 diol dehydratase, no gene assigned.

Pantothenate and CoA biosynthesis
- 2-Dehydropantoate <=> 3-Methyl-2-oxobutanoate + Formaldehyde in the cytosol. 2-dehydropantoate formaldehyde-lyase (3-methyl-2-oxobutanoate-forming) (EC 2.1.2.11, 4.1.2.12), encoded by k141_567_42.
- Beta-Alanine + ATP + (R)-Pantoate => AMP + H+ + (R)-Pantothenate + Diphosphate in the cytosol. Pantoate---beta-alanine ligase (EC 6.3.2.1), encoded by k141_307_43.

Ubiquinone and other terpenoid-quinone biosynthesis
- 2-Oxoglutarate + H+ + Isochorismate <=> 2-Succinyl-6-hydroxy-2,4-cyclohexadiene-1-carboxylate + CO2 + Pyruvate in the cytosol. 2 succinyl 6 hydroxy 2 4 cyclohexadiene 1 carboxylate synthase (EC 2.2.1.9, 2.5.1.64, 4.1.1.71, 4.1.3.-, 4.2.99.20), no gene assigned.
- All-trans-Heptaprenyl diphosphate + Isopentenyl diphosphate => All-trans-Octaprenyl diphosphate + Diphosphate in the cytosol. R05611, encoded by k141_288_50.

Benzoate degradation
- CoA + 3-Oxoadipyl-CoA => Acetyl-CoA + Succinyl-CoA in the cytosol. 3-oxoadipyl-CoA thiolase (EC 2.3.1.16, 2.3.1.174), no gene assigned.
- 4-Carboxymuconolactone + H+ => 5-Oxo-4,5-dihydrofuran-2-acetate + CO2 in the cytosol. 4 carboxymuconolactone decarboxylase (EC 4.1.1.44), encoded by k141_506_12.

Cofactor and Prosthetic Group Biosynthesis, Thiamine Metabolism
- 4-Hydroxy-benzyl alcohol + NAD+ <=> 4-Hydroxybenzaldehyde + H+ + NADH in the cytosol. 4 hydroxy benzyl alcohol dehydrogenase, no gene assigned.

PHB byosynthesis
- Acetoacetyl-CoA + H+ + NADPH <=> (R)-3-Hydroxybutyryl-CoA + NADP+ in the cytosol. Acetoacetyl CoA reductase (EC 1.1.1.36), no gene assigned.

Pentose and glucuronate interconversions
- Alpha-L-Arabinan (3 subunits) + 2 H2O => 3 L-Arabinose in the extracellular space. Alpha-N-arabinofuranosidase, encoded by k141_94_25.

Aminosugars metabolism
- N-Acetyl-D-glucosamine 6-phosphate <=> N-Acetyl-D-glucosamine 1-phosphate in the cytosol. Phosphoacetylglucosamine mutase (EC 5.4.2.3), no gene assigned.

Alternate Carbon, Butanediol Metabolism
- R Acetoin + CoA + NAD+ => Acetaldehyde + Acetyl-CoA + H+ + NADH in the cytosol. Acetoin dehydrogenase, encoded by k141_239_31.

Vitamins & Cofactor Biosynthesis
- Adenosyl cobinamide + H2O <=> Adenosyl-cobyric acid + 1-Aminopropan-2-ol in the cytosol. MNXR85327 (EC 3.5.1.90), no gene assigned.

aminophosphonate metabolism
- 2-Aminoethylphosphonate + Pyruvate => Phosphonoacetaldehyde + L-Alanine + H+ in the cytosol. 2 aminoethylphosphonate pyruvate transaminase (EC 2.6.1.37), encoded by k141_136_127.
- Phosphonoacetaldehyde + H2O => Acetaldehyde + Phosphate in the cytosol. Phosphonoacetaldehyde hydrolase (EC 3.11.1.1), encoded by k141_136_126 or k141_136_127.

Phosphonate and phosphinate metabolism
- 2-Aminoethylphosphonate + Pyruvate <=> L-Alanine + Phosphonoacetaldehyde + H+ in the cytosol. 2 aminoethylphosphonate pyruvate transaminase, encoded by k141_136_127.
- H2O + Phosphonoacetaldehyde => Acetaldehyde + Phosphate in the cytosol. Phosphonoacetaldehyde hydrolase, encoded by k141_136_126.

Coenzymes and prosthetic groups
- 5-amino-1-(5-phospho-D-ribosyl)imidazole + H2O => 4-Amino-5-hydroxymethyl-2-methylpyrimidine + Glycolaldehyde + 0.5 O2 + Phosphate in the cytosol. 4 amino 5 hydroxymethyl 2 methylpyrimidine synthetase, encoded by k141_235_63.
- Dethiobiotin + 2 Sulfur => Biotin + Hydrogen sulfide in the cytosol. Biotin synthase (EC 2.8.1.6), encoded by k141_100_101.

Amino acid metabolism: Cysteine and Methionine metabolism
- O Acetyl L homoserine + Hydrogen sulfide => Acetate + L-Homocysteine + H+ in the cytosol. O-aceytlhomoserine thiol lyase, encoded by k141_501_7.

Purine metabolism (De novo)
- 5-amino-1-(5-phospho-D-ribosyl)imidazole + ATP + CO2 + H2O => 5-amino-1-(5-phospho-D-ribosyl)imidazole-4-carboxylate + ADP + 2 H+ + Phosphate in the cytosol. Phosphoribosylaminoimidazole carboxylase  ATP dependent, encoded by k141_559_22.
- ATP + Glycine + 5-Phospho-beta-D-ribosylamine <=> ADP + N1-(5-Phospho-D-ribosyl)glycinamide + H+ + Phosphate in the cytosol. Phosphoribosylamine---glycine ligase (EC 6.3.4.13), encoded by k141_513_65.

IMP Biosynthesis
- 5-amino-1-(5-phospho-D-ribosyl)imidazole + CO2 <=> 5-amino-1-(5-phospho-D-ribosyl)imidazole-4-carboxylate + H+ in the cytosol. Phosphoribosylaminoimidazole carboxylase (EC 4.1.1.21), encoded by k141_559_22 or (k141_559_22 and k141_567_47).

Glycerolipid metabolism
- D-Glyceraldehyde + H+ + NADPH <=> Glycerol + NADP+ in the cytosol. Alcohol dehydrogenase  glycerol  NADP (EC 1.1.1.2, 1.1.1.21, 1.1.1.372, 1.1.1.72), encoded by k141_177_2 or k141_514_41.

Ubiquinone Biosynthesis
- 2-Demethylmenaquinone 8 + S-Adenosyl-L-methionine + H+ => S-Adenosyl-L-homocysteine + Menaquinol 8 in the cytosol. S-adenosylmethione:2-demthylmenaquinone methyltransferase (menaquinone 8), encoded by k141_376_19.

Phenylalanine, tyrosine and tryptophan biosynthesis
- Chorismate + Ammonium => Anthranilate + H2O + H+ + Pyruvate in the cytosol. Anthranilate synthase 2 (EC 4.1.3.27), encoded by k141_2_61 or k141_2_62 or (k141_2_61 and k141_2_62).
- NADP+ + Quinate <=> 3-Dehydroquinate + H+ + NADPH in the cytosol. Quinate dehydrogenase  NADP, encoded by k141_376_21.

beta-Alanine metabolism
- L-Carnosine + H2O => Beta-Alanine + L-Histidine in the cytosol. Nalpha-(beta-alanyl)-L-histidine hydrolase IR, encoded by k141_376_148 or k141_467_19.
- Beta-Alanine + Pyruvate <=> L-Alanine + Malonate semialdehyde in the cytosol. B alanine pyruvate aminotransferase (EC 2.6.1.18), encoded by k141_100_101.

ARG transport
- L-Arginine [extracellular space] + Ornithine [cytosol] <=> L-Arginine [cytosol] + Ornithine [extracellular space]. Arginine/ornithine antiporter, encoded by k141_376_245.

Alanine, aspartate and glutamate metabolism
- L-Aspartate + H+ => L-Alanine + CO2 in the cytosol. Aspartate 4-decarboxylase (EC 4.1.1.12), encoded by k141_232_65.
- Pyruvate + L-Serine => L-Alanine + Hydroxypyruvate in the cytosol. Serine-pyruvate aminotransferase (EC 2.6.1.51), encoded by k141_506_66.

Cell Envelope Biosynthesis, Cellulose Metabolism
- Cellobiose + H2O => 2 D-Glucose in the periplasm. Beta glucosidase  periplasmic, encoded by k141_74_21.

Alternate Carbon and Nitrogen source, Nucleotide Metabolism
- 3-Ureidoisobutyrate + H2O + 2 H+ => L-3-Amino-isobutanoate + CO2 + Ammonium in the cytosol. Beta ureidopropionase, no gene assigned.

Cellulose Metabolism
- Cellobiose + Phosphate <=> D-Glucose 1-phosphate + D-Glucose in the cytosol. Cellobiose phosphorylase (EC 2.4.1.20), encoded by k141_177_3.

Other function
- Choline + FAD => Betaine aldehyde + FADH2 in the cytosol. Choline dehydrogenase  FAD dependent (EC 1.1.99.1), encoded by k141_232_73.

Alternate Carbon and Nitrogen source, D Amino acids Metabolism
- FAD + H2O + D-Methionine => 2-keto-4-methylthiobutyrate + FADH2 + Ammonium in the cytosol. D Amino acid dehydrogenase  D met, no gene assigned.

Pyrimidine Biosynthesis
- NADH + Orotate + H+ => (S)-Dihydroorotate + NAD+ in the cytosol. Dihydoorotic acid dehydrogenase (EC 1.3.1.14), encoded by k141_577_61.

Alternate Carbon, Ascorbate and Aldarate Metabolism
- 2 5 Dioxopentanoate + H2O + NADP+ <=> 2-Oxoglutarate + 2 H+ + NADPH in the cytosol. Ketoglutarate semialdehyde dehydrogenase, no gene assigned.

Methionine Salvage
- 2,3-diketo-5-methylthio-1-phosphopentane + H2O => 1,2-Dihydroxy-5-(methylthio)pent-1-en-3-one + Phosphate in the cytosol. Enolase-phosphatase E1 (EC 3.1.3.77), no gene assigned.

Energy Metabolism
- FADH2 + Menaquinone 8 => FAD + Menaquinol 8 in the cytosol. Menaquinone:FAD oxidoreductase, encoded by k141_292_58 or (k141_292_57 and k141_292_58).

Phosphate and sulfur
- Flavin mononucleotide reduced C17H21N4O9P + O2 + Taurine => Aminoacetaldehyde C2H5NO + FMN C17H19N4O9P + H2O + H+ + Sulfite in the cytosol. FMN dependent monooxygenase  taurine, no gene assigned.

Oxidoreduction of electron transfer metabolites
- Oxidized ferredoxin + Hydrogen => Reduced ferredoxin + 2 H+ in the cytosol. FNRR3, encoded by k141_506_43.
- H+ + NADPH + Succinyl-CoA <=> CoA + NADP+ + Succinic semialdehyde in the cytosol. Succinyl-coA reductase (NADPH) (EC 1.2.1.76), no gene assigned.

Cholesterol metabolism
- Farnesyl diphosphate + Isopentenyl diphosphate => Geranylgeranyl diphosphate + Diphosphate in the cytosol. Farnesyltranstransferase (EC 2.5.1.29), encoded by k141_288_50 or k141_488_81 or k141_514_19.

Vitamin B12 and protoheme metabolism
- Adenosyl cobinamide + GTP <=> Adenosyl cobinamide phosphate + GDP + H+ in the cytosol. GDOCBIK, encoded by k141_415_30.

Glucan Metabolism
- Beta-1,3/1,4-glucan (Barley, n=4, Glc beta1->3,4 Glc) + 3 H2O => 4 D-Glucose in the cytosol. Glucan hydrolysis by beta-1,4- and beta-1,3 glucosidase, encoded by k141_136_105 or k141_311_56.
- Beta-1,3/1,4-glucan (Barley, n=6, Glc beta1->3,4 Glc) + 5 H2O => 6 D-Glucose in the cytosol. Glucan hydrolysis by beta-1,4- and beta-1,3 glucosidase, encoded by k141_136_105 or k141_311_56.

Putative Transporters
- 4-Aminobutanoate [cytosol] + L-Glutamate [extracellular space] <=> 4-Aminobutanoate [extracellular space] + L-Glutamate [cytosol]. 4-aminobutyrate/glutamate antiport, no gene assigned.

Photorespiration/Glyoxylate Degredation
- Glyoxylate + H+ + NADH + Ammonium => Glycine + H2O + NAD+ in the cytosol. Gylcine dehydrogenase (deamidating), encoded by k141_100_62.

Alternate Carbon and Nitrogen source, Dipeptide Metabolism
- Glycylglycine + H2O => 2 Glycine in the cytosol. Hydrolysis of glycylycine for uptake, no gene assigned.

Calvin cycle/Pentose phosphate pathway
- (R)-S-Lactoylglutathione <=> Reduced glutathione + Methylglyoxal in the cytosol. Glyoxalase I; Ni-dependent (EC 4.4.1.5), encoded by k141_538_50.

Glutathione metabolism
- 2 Reduced glutathione + Hydrogen peroxide => Oxidized glutathione + 2 H2O in the cytosol. Glutathione peridoxase (EC 1.11.1.9), encoded by k141_288_88.

Nitrite metabolism
- 2 H+ + Hydroxylamine + NADH <=> H2O + NAD+ + Ammonium in the cytosol. Hydroxylamine reductase (EC 1.7.1.10, 1.7.99.1), encoded by k141_538_20.
- Nitrate + Reduced thioredoxin => H2O + Nitrite + Oxidized thioredoxin in the cytosol. NTRARz, encoded by k141_288_88.

Teichoic acid biosynthesis
- All trans Hexaprenyl diphosphate + Isopentenyl diphosphate => All-trans-Heptaprenyl diphosphate + Diphosphate in the cytosol. Trans-hexaprenyltranstransferase (EC 2.5.1.-), encoded by k141_288_50.

Sulfite metabolism
- Mercaptopyruvate + Sulfite => Pyruvate + Thiosulfate in the cytosol. 3-Mercaptopyruvate:Cyanide Sulfurtransferase, no gene assigned.

Citrate cycle (TCA cycle)
- Isocitrate + NAD+ <=> 2-Oxoglutarate + CO2 + NADH in the cytosol. Isocitrate dehydrogenase (NAD) (EC 1.1.1.286, 1.1.1.41), encoded by k141_488_72.

Fatty acid elongation
- Acetyl-CoA + 20 H+ + 7 Malonyl CoA + 14 NADPH => 7 CO2 + 8 CoA + 6 H2O + Hexadecanoate (n-C16:0) + 14 NADP+ in the cytosol. B-ketoacyl synthetase (palmitate, n-C16:0) (EC 2.3.1.41, 2.3.1.85), encoded by (k141_288_142 and k141_353_3) or (k141_120_33 and k141_235_58 and k141_288_142) or (k141_120_33 and k141_235_58 and k141_288_142 and k141_353_3 and k141_376_30).

Channel-type facilitator
- H+ [extracellular space] + Potassium [cytosol] => H+ [cytosol] + Potassium [extracellular space]. Potassium transport out via proton antiport, encoded by k141_376_132.
- Zinc [extracellular space] => Zinc [cytosol]. Cation Diffusion Facilitator (Cdf) Tcdb:2.A.4.2.3, encoded by k141_501_44 or k141_513_58 or k141_74_71.

Respiratory chain
- D-Lactate + Menaquinone 6 => Menaquinol 6 + Pyruvate in the cytosol. LDH D1, encoded by k141_311_49.
- 3 H+ [cytosol] + Menaquinone 6 [cytosol] + NADPH [cytosol] => 2 H+ [extracellular space] + Menaquinol 6 [cytosol] + NADP+ [cytosol]. NDH 1, encoded by k141_376_125 and k141_376_126 and k141_376_128 and k141_376_132 and k141_376_134.

Laminarine Metabolism
- H2O + Laminaribiose => 2 D-Glucose in the cytosol. Laminaribiase, encoded by k141_136_105 or k141_311_56.

Membrane Metabolism
- ATP + (R)-3-Hydroxybutanoate + 2 L-Lysine + 2 NADP+ + 3.5 O2 + Octanoyl-CoA (n-C8:0CoA) + Salicylate + L-Serine => ADP + Carboxymycobactin T (R=8 carbon, final carbon is carboxyl group) + CO2 + CoA + 5 H2O + 2 H+ + 2 NADPH + Phosphate in the cytosol. MCBTS3, encoded by k141_235_58 and k141_570_46.

Photosynthesis
- H+ + NADPH + 0.5 O2 => H2O + NADP+ in the cytosol. Mehler reaction (EC 1.6.3.2), encoded by k141_376_95.

Cofactor and Prosthetic Group Biosynthesis, Terpenoid backbone biosynthesis
- 2-C-methyl-D-erythritol 4-phosphate + CTP + H+ => 4-(cytidine 5'-diphospho)-2-C-methyl-D-erythritol + Diphosphate in the cytosol. 2-C-methyl-D-erythritol 4-phosphate cytidylyltransferase, encoded by k141_314_8.

Cell Wall/Membrane/Envelope Metabolism
- H2O + 1D-myo-Inositol 1-phosphate => Myo-Inositol + Phosphate in the cytosol. Myo-inositol 1-phosphatase, encoded by k141_559_53.
- Phosphoenolpyruvate + UDP-N-acetyl-D-glucosamine => Phosphate + UDP-N-acetyl-3-O-(1-carboxyvinyl)-D-glucosamine in the cytosol. UDP-N-acetylglucosamine 1-carboxyvinyltransferase, encoded by k141_136_20.

Cofactor biosynthesis: Folate biosynthesis
- 2 H+ + 5,10-Methylenetetrahydrofolate + NADPH => 5-Methyltetrahydrofolate + NADP+ in the cytosol. 5, 10 methylenetetrahydrofolate reductase NADPH (EC 1.5.1.20), encoded by k141_136_172.

Other
- H+ + Ammonia <=> Ammonium in the cytosol. Ammomnium proton dissociation, spontaneous (no gene).

Biomass and maintenance functions
- ATP + H2O => ADP + H+ + Phosphate in the cytosol. Nucleoside-triphosphatase (ATP) (EC 3.6.1.15, 3.6.1.3, 3.6.1.5, 3.6.1.8, 3.6.3.1, 3.6.3.10, 3.6.3.11, 3.6.3.12, 3.6.3.14, 3.6.3.15, 3.6.3.16, 3.6.3.17, 3.6.3.18, 3.6.3.19, 3.6.3.2, 3.6.3.20, 3.6.3.21, 3.6.3.22, 3.6.3.23, 3.6.3.24, 3.6.3.25, 3.6.3.26, 3.6.3.27, 3.6.3.28, 3.6.3.29, 3.6.3.3, 3.6.3.30, 3.6.3.31, 3.6.3.32, 3.6.3.33, 3.6.3.34, 3.6.3.35, 3.6.3.36, 3.6.3.37, 3.6.3.38, 3.6.3.39, 3.6.3.4, 3.6.3.40, 3.6.3.41, 3.6.3.42, 3.6.3.43, 3.6.3.44, 3.6.3.46, 3.6.3.47, 3.6.3.48, 3.6.3.49, 3.6.3.5, 3.6.3.50, 3.6.3.51, 3.6.3.52, 3.6.3.53, 3.6.3.54, 3.6.3.6, 3.6.3.7, 3.6.3.8, 3.6.3.9, 3.6.4.1, 3.6.4.10, 3.6.4.11, 3.6.4.12, 3.6.4.13, 3.6.4.2, 3.6.4.3, 3.6.4.4, 3.6.4.5, 3.6.4.6, 3.6.4.7, 3.6.4.8, 3.6.4.9), encoded by k141_136_213 or k141_376_241.
- ATP + H2O => ADP + H+ + Phosphate in the cytosol. ATP maintenance requirement (EC 3.6.1.15, 3.6.1.3, 3.6.1.5), no gene assigned.

Porphyrin and chlorophyll metabolism
- Dihydrosirohydrochlorin + NADP+ => H+ + NADPH + Sirohydrochlorin in the cytosol. PC2DHG, encoded by k141_83_40.

Phenylalanine metabolism
- H2O + O2 + Phenethylamine => Hydrogen peroxide + Ammonium + Phenylacetaldehyde in the cytosol. Phenethylamine oxidase (EC 1.4.3.21, 1.4.3.22, 1.4.3.4, 1.4.3.6), no gene assigned.

Aromatic Compounds Degradation, Phenylacetyl CoA Catabolom
- H2O + Phenethylamine + Pyrroloquinoline-quinone => Ammonium + Phenylacetaldehyde + Reduced pyrroloquinoline-quinone in the periplasm. Phenethylamine pqq  oxidoreductase  deaminating, no gene assigned.

Inorganic polyphosphates metabolism
- 47 GDP + Polyphosphate 50 => 47 GTP + Inorganic triphosphate in the cytosol. Polyphosphate utilization  GDP dependent, encoded by k141_488_112.
- 47 ATP + Inorganic triphosphate <=> 47 ADP + Polyphosphate 50 in the cytosol. Polyphosphate kinase  PolyP synthesis, encoded by k141_488_112.

CoA Biosynthesis
- D-4'-Phosphopantothenate + ATP + L-Cysteine => N-((R)-4-Phosphopantothenoyl)-L-cysteine + AMP + H+ + Diphosphate in the cytosol. 4'-Phosphopantothenate:L-cysteine ligase (EC 6.3.2.5), encoded by k141_219_17.

Translation
- Alpha-D-Ribose 5-phosphate + Uracil => H2O + Pseudouridine 5 phosphate in the cytosol. Pseudouridylate synthase, encoded by k141_514_6.

Vitamin B6 metabolism
- O2 + Pyridoxine => Hydrogen peroxide + Pyridoxal in the cytosol. Pyridoxine oxidase (EC 1.1.3.12, 1.4.3.5), encoded by k141_401_19.

Pyridoxine Metabolism
- 2 Hydrogen peroxide + Pyridoxamine => 2 H2O + Ammonium + 0.5 O2 + Pyridoxal in the cytosol. Pyridoxal oxidase (EC 1.4.3.5), encoded by k141_401_19.

Raffinose Metabolism
- H2O + Raffinose => D-Fructose + Melibiose in the cytosol. Raffinose hydrolyzing enzyme (EC 3.2.1.26), encoded by k141_292_47.

ROS Detoxification
- 2 H+ + 2 Superoxide anion => Hydrogen peroxide + O2 in the cytosol. Superoxide dismutase (EC 1.15.1.1), encoded by k141_35_11.

Glycogen and sucrose metabolism
- D-Fructose 6-phosphate + UDPglucose => H+ + Sucrose 6-phosphate + UDP in the cytosol. Sucrose phosphate synthase (EC 2.4.1.14), encoded by k141_2_47.

FUM transport
- Fumarate [extracellular space] + Succinate [cytosol] <=> Fumarate [cytosol] + Succinate [extracellular space]. Succinate:fumarate antiporter, encoded by k141_120_35.

Thiamin Biosynthesis
- L-Cysteine + 1-deoxy-D-xylulose + L-Tyrosine => 4-Hydroxy-benzyl alcohol + 4-Methyl-5-(2-hydroxyethyl)-thiazole + CO2 + H2O + 2 H+ + Ammonium + Pyruvate in the cytosol. THZSN, encoded by k141_235_65.

Tryptophan metabolism
- 2-Oxoglutarate + L-Tryptophan <=> L-Glutamate + Indolepyruvate in the cytosol. Tryptophan transaminase (EC 2.6.1.27), encoded by k141_376_56 or k141_457_13.

Aminosugar metabolism
- H2O + UDP-N-acetyl-D-glucosamine <=> N-Acetyl-D-mannosamine + H+ + UDP in the cytosol. UDP-N-acetyl-D-glucosamine 2-epimerase (Hydrolysis) (EC 3.2.1.183, 5.1.3.14, 5.1.3.7), encoded by k141_100_42 or k141_181_1 or k141_506_26.
- UDP-N-acetyl-D-glucosamine <=> UDP-N-acetyl-D-galactosamine in the cytosol. UDP-N-acetylglucosamine 4-epimerase (EC 5.1.3.2, 5.1.3.7), encoded by k141_274_40 or k141_506_26 or k141_83_60.